A KEGG organism pathway
Organism: Gossypium hirsutum (upland cotton) (Eukaryotes > Plants > Eudicots > Mallow family) (part 6 of 16)
Projected from a reference pathway through KEGG orthologs, so not all of it need apply to this organism.

Reaction sequence 56:
Step 2: alpha-Isopropylmalate => (2R,3S)-3-Isopropylmalate. alpha-Isopropylmalate <=> 2-Isopropylmaleate + H2O (R03968, EC 4.2.1.33). Catalysed by 3-isopropylmalate/(R)-2-methylmalate dehydratase large subunit: 107888894, 107888895, 107891889, 107891890, 107929168, 107930430; 3-isopropylmalate/(R)-2-methylmalate dehydratase small subunit: 107898889, 107949221, 121214804, 121215948. Then: (2R,3S)-3-Isopropylmalate <=> 2-Isopropylmaleate + H2O (R04001, EC 4.2.1.33). Catalysed by 3-isopropylmalate/(R)-2-methylmalate dehydratase large subunit: 107888894, 107888895, 107891889, 107891890, 107929168, 107930430; 3-isopropylmalate/(R)-2-methylmalate dehydratase small subunit: 107898889, 107949221, 121214804, 121215948.
Step 3: (2R,3S)-3-Isopropylmalate <=> 4-Methyl-2-oxopentanoate. (2R,3S)-3-Isopropylmalate + NAD+ <=> (2S)-2-Isopropyl-3-oxosuccinate + NADH + H+ (R04426, EC 1.1.1.85). Catalysed by 3-isopropylmalate dehydrogenase: 107897280, 107914151. Then: 4-Methyl-2-oxopentanoate + CO2 <=> (2S)-2-Isopropyl-3-oxosuccinate (R01652). Non-enzymatic.

Reaction sequence 57 (genes listed for only part of it):
Step 1: Acetyl-CoA <=> Malonyl-CoA. ATP + Acetyl-CoA + HCO3- <=> ADP + Orthophosphate + Malonyl-CoA (R00742, EC 6.4.1.2). Catalysed by acetyl-CoA carboxylase, biotin carboxylase subunit: 107910621, 107927134, 107942796, 107951345; acetyl-CoA carboxylase carboxyl transferase subunit alpha: 107899036, 107920246, 107929274, 107945657, 107948866; acetyl-CoA carboxylase carboxyl transferase subunit beta: 107886240, 121226664, accD (3989158); acetyl-CoA carboxylase biotin carboxyl carrier protein: 107888545, 107892382, 107895051, 107901772, 107920051, 107934356, 107960377, 107962294; acetyl-CoA carboxylase / biotin carboxylase 1: 107900939, 107921814, 107925841, 121203072, 121229044.
Step 2: Malonyl-CoA <=> Malonyl-[acyl-carrier protein]. Malonyl-CoA + Acyl-carrier protein <=> CoA + Malonyl-[acyl-carrier protein] (R01626, EC 2.3.1.39). Catalysed by [acyl-carrier-protein] S-malonyltransferase: 107927148, 107963860.
Step 3: From the substrate of step 1: Acetyl-CoA <=> Acetyl-[acyl-carrier protein]. Reaction R01624. No gene is listed for this step.
Step 4: Acetyl-[acyl-carrier protein] + Malonyl-[acyl-carrier protein] <=> Acetoacetyl-[acp]. Reaction R04355 (107890264, 107892936, 107893372, 107901847, 107905871, 107911343, 107912619, 107924391, 107932880, 107942569, 107942640, 107946125, 107946916, 107961795, 107962139, 107962188, 121220007), as in step 1 of reaction sequence 1.
- Alternative to steps 3-4: Acetyl-CoA + Malonyl-[acyl-carrier protein] <=> Acetoacetyl-[acp]. Acetyl-CoA + Malonyl-[acyl-carrier protein] <=> Acetoacetyl-[acp] + CoA + CO2 (R10707, EC 2.3.1.180). Catalysed by 3-oxoacyl-[acyl-carrier-protein] synthase III: 107890650, 107896515, 107912217, 107924055.

Reaction sequence 58:
Step 1: sn-Glycerol 3-phosphate <=> 1-Acyl-sn-glycerol 3-phosphate. sn-Glycerol 3-phosphate + Acyl-CoA <=> 1-Acyl-sn-glycerol 3-phosphate + CoA (R00851, EC 2.3.1.15). Catalysed by glycerol-3-phosphate O-acyltransferase: 107912169, 107920823, 107930654, 107938592, 107942645, 121215630; glycerol-3-phosphate O-acyltransferase 3/4: 107898540, 107908616, 107922835, 107939384; glycerol-3-phosphate acyltransferase: 107889764, 107890975, 107893822, 107899048, 107910705, 107911527, 107918203, 107924404, 107926861, 107929998, 107930127, 107934309, 107942117, 107945497, 107955131, 107959863, 107961543, 107962466.
Step 2: 1-Acyl-sn-glycerol 3-phosphate <=> Phosphatidate. Phosphatidate + CoA <=> 1-Acyl-sn-glycerol 3-phosphate + Acyl-CoA (R02241, EC 2.3.1.51). Catalysed by 1-acyl-sn-glycerol-3-phosphate acyltransferase: 107900054, 107906892, 107958945, 107961667; lysocardiolipin and lysophospholipid acyltransferase: 107894195, 107942854, 107943003, 121212239; lysophospholipid acyltransferase: 107887135, 107902543, 107910660, 107930863, 107939228, 107960123; lysophosphatidic acid acyltransferase / lysophosphatidylinositol acyltransferase: 107889540, 107891288, 107922390, 121214006, 121220165; TAG lipase / steryl ester hydrolase / phospholipase A2 / LPA acyltransferase: 107935538, 107954455.
Step 3: Phosphatidate <=> 1,2-Diacyl-sn-glycerol. Phosphatidate + H2O <=> 1,2-Diacyl-sn-glycerol + Orthophosphate (R02239, EC 3.1.3.4). Catalysed by phosphatidate phosphatase LPIN: 107889724, 107891016, 107894222, 107899268, 107905560, 107910743, 107940184, 107940316, 107942651, 107948350, 107958112.
Step 4: 1,2-Diacyl-sn-glycerol <=> Triacylglycerol. Triacylglycerol + CoA <=> 1,2-Diacyl-sn-glycerol + Acyl-CoA (R02251, EC 2.3.1.20). Catalysed by diacylglycerol O-acyltransferase 1: 107932255, 121231954; diacylglycerol O-acyltransferase 2, plant: 107910844, 107911266, 107911671, 107911673, 107922753, 107923529, 107923781, 107924723, 107924749; diacylglycerol O-acyltransferase 3, plant: 107923625, 121223728; diacylglycerol/phytol O-acyltransferase: 107888440, 107923304, 107923756, 107927958, 107941770, 121214845.

Reaction sequence 59:
Step 1: Octanoyl-[acp] <=> [Lipoyl-carrier protein E2]-N6-octanoyl-L-lysine. Octanoyl-[acp] + Lipoyl-carrier protein E2 <=> [Lipoyl-carrier protein E2]-N6-octanoyl-L-lysine + Acyl-carrier protein (R12427, EC 2.3.1.181). Catalysed by lipoyl(octanoyl) transferase: 107905385, 107942000.
Step 2: [Lipoyl-carrier protein E2]-N6-octanoyl-L-lysine <=> Enzyme N6-(dihydrolipoyl)lysine. [Lipoyl-carrier protein E2]-N6-octanoyl-L-lysine + [Fe-S] cluster scaffold protein carrying a [4Fe-4S]2+ cluster + 2 S-Adenosyl-L-methionine + 2 Reduced [2Fe-2S] ferredoxin + 8 H+ <=> Enzyme N6-(dihydrolipoyl)lysine + [Fe-S] cluster scaffold protein + 2 Hydrogen sulfide + 4 Fe2+ + 2 L-Methionine + 2 5'-Deoxyadenosine + 2 Oxidized [2Fe-2S] ferredoxin (R12423, EC 2.8.1.8). Catalysed by lipoyl synthase: 107886923, 107894131, 107908999, 107920229.
Step 3: From the substrate of step 1: Octanoyl-[acp] <=> [Glycine cleavage system H]-N6-octanoyl-L-lysine. Octanoyl-[acp] + Glycine cleavage system H <=> [Glycine cleavage system H]-N6-octanoyl-L-lysine + Acyl-carrier protein (R12428, EC 2.3.1.181). Catalysed by lipoyl(octanoyl) transferase: 107905385, 107942000; lipoyl(octanoyl) transferase 2: 107945377.
Step 4: [Glycine cleavage system H]-N6-octanoyl-L-lysine <=> Dihydrolipoylprotein. [Glycine cleavage system H]-N6-octanoyl-L-lysine + [Fe-S] cluster scaffold protein carrying a [4Fe-4S]2+ cluster + 2 S-Adenosyl-L-methionine + 2 Reduced [2Fe-2S] ferredoxin + 8 H+ <=> Dihydrolipoylprotein + [Fe-S] cluster scaffold protein + 2 Hydrogen sulfide + 4 Fe2+ + 2 L-Methionine + 2 5'-Deoxyadenosine + 2 Oxidized [2Fe-2S] ferredoxin (R12424, EC 2.8.1.8). Catalysed by lipoyl synthase: 107886923, 107894131, 107908999, 107920229.

Reaction sequence 60:
Step 1: D-Fructose 6-phosphate <=> D-Glucosamine 6-phosphate. L-Glutamine + D-Fructose 6-phosphate <=> L-Glutamate + D-Glucosamine 6-phosphate (R00768, EC 2.6.1.16). Catalysed by glutamine---fructose-6-phosphate transaminase (isomerizing): 107893915, 107940460, 107945602, 107959503.
Step 2: D-Glucosamine 6-phosphate <=> N-Acetyl-D-glucosamine 6-phosphate. Acetyl-CoA + D-Glucosamine 6-phosphate <=> CoA + N-Acetyl-D-glucosamine 6-phosphate (R02058, EC 2.3.1.4). Catalysed by glucosamine-phosphate N-acetyltransferase: 107892671, 107949458.
Step 3: N-Acetyl-D-glucosamine 6-phosphate <=> N-Acetyl-alpha-D-glucosamine 1-phosphate (R08193, EC 5.4.2.3). Catalysed by phosphoacetylglucosamine mutase: 107933926, 107955606.
Step 4: N-Acetyl-alpha-D-glucosamine 1-phosphate <=> UDP-N-acetyl-alpha-D-glucosamine. UTP + N-Acetyl-alpha-D-glucosamine 1-phosphate <=> Diphosphate + UDP-N-acetyl-alpha-D-glucosamine (R00416, EC 2.7.7.23). Catalysed by UDP-N-acetylglucosamine/UDP-N-acetylgalactosamine diphosphorylase: 107927698, 107938529, 107945296.

Reaction sequence 61:
Step 1: Chorismate <=> Prephenate (R01715, EC 5.4.99.5). Catalysed by chorismate mutase: 107893865, 107906825, 107911817, 107911820, 107919865, 107922832, 107924693, 107961739.
Step 2: Prephenate <=> L-Arogenate. Oxaloacetate + L-Arogenate <=> L-Aspartate + Prephenate (R01731, EC 2.6.1.78). Catalysed by bifunctional aspartate aminotransferase and glutamate/aspartate-prephenate aminotransferase: 107913684, 107920431, 107954697. Alternatively: L-Arogenate + 2-Oxoglutarate <=> Prephenate + L-Glutamate (R07276, EC 2.6.1.79). Catalysed by bifunctional aspartate aminotransferase and glutamate/aspartate-prephenate aminotransferase: 107913684, 107920431, 107954697.
Step 3: L-Arogenate <=> L-Phenylalanine. L-Arogenate <=> L-Phenylalanine + H2O + CO2 (R00691, EC 4.2.1.51, 4.2.1.91). Catalysed by arogenate/prephenate dehydratase: 107889235, 107889242, 107891499, 107891500, 107901960, 107912788, 107931926, 107932497, 107948798, 107953119, 107954251, 107961995.

Reaction sequence 62:
Step 1: L-Ornithine <=> L-Glutamate 5-semialdehyde. L-Ornithine + 2-Oxoglutarate <=> L-Glutamate 5-semialdehyde + L-Glutamate (R00667, EC 2.6.1.13). Catalysed by ornithine--oxo-acid transaminase: 107901879, 107961824.
Step 2: L-Glutamate 5-semialdehyde <=> (S)-1-Pyrroline-5-carboxylate. L-Glutamate 5-semialdehyde <=> (S)-1-Pyrroline-5-carboxylate + H2O (R03314). Non-enzymatic.
Step 3: (S)-1-Pyrroline-5-carboxylate <=> L-Proline. L-Proline + NAD+ <=> (S)-1-Pyrroline-5-carboxylate + NADH + H+ (R01248, EC 1.5.1.2). Catalysed by pyrroline-5-carboxylate reductase: 107900495, 107953821. Alternatively: L-Proline + NADP+ <=> (S)-1-Pyrroline-5-carboxylate + NADPH + H+ (R01251, EC 1.5.1.2). Catalysed by pyrroline-5-carboxylate reductase: 107900495, 107953821.
Step 4: L-Proline <=> (S)-1-Pyrroline-5-carboxylate. L-Proline + Quinone <=> (S)-1-Pyrroline-5-carboxylate + Hydroquinone (R01253, EC 1.5.5.2). Catalysed by proline dehydrogenase: 107895437, 107912896, 107916714, 107954821, 107962246, 121204896.

Reaction sequence 63:
Step 1: 5-(2-Hydroxyethyl)-4-methylthiazole <=> 4-Methyl-5-(2-phosphooxyethyl)thiazole. ATP + 5-(2-Hydroxyethyl)-4-methylthiazole <=> ADP + 4-Methyl-5-(2-phosphooxyethyl)thiazole (R04448, EC 2.7.1.50). Catalysed by hydroxyethylthiazole kinase: 107915071, 121208368.
Step 2: New starting compound: 4-Amino-5-hydroxymethyl-2-methylpyrimidine <=> 4-Amino-2-methyl-5-(phosphooxymethyl)pyrimidine. ATP + 4-Amino-5-hydroxymethyl-2-methylpyrimidine <=> ADP + 4-Amino-2-methyl-5-(phosphooxymethyl)pyrimidine (R03471, EC 2.7.1.49). Catalysed by hydroxymethylpyrimidine kinase / phosphomethylpyrimidine kinase / thiamine-phosphate diphosphorylase: 107894239, 107920644.
Step 3: 4-Amino-2-methyl-5-(phosphooxymethyl)pyrimidine <=> 4-Amino-5-hydroxymethyl-2-methylpyrimidine diphosphate. Reaction R04509 (107894239, 107920644), as in step 4 of reaction sequence 39.
Step 4: 4-Amino-5-hydroxymethyl-2-methylpyrimidine diphosphate + 4-Methyl-5-(2-phosphooxyethyl)thiazole <=> Thiamin monophosphate. 4-Amino-5-hydroxymethyl-2-methylpyrimidine diphosphate + 4-Methyl-5-(2-phosphooxyethyl)thiazole <=> Diphosphate + Thiamin monophosphate (R03223, EC 2.5.1.3). Catalysed by hydroxymethylpyrimidine kinase / phosphomethylpyrimidine kinase / thiamine-phosphate diphosphorylase: 107894239, 107920644.

Reaction sequence 64:
Step 1: L-Tryptophan <=> Tryptamine. L-Tryptophan <=> Tryptamine + CO2 (R00685, EC 4.1.1.105, 4.1.1.28). Catalysed by aromatic-L-amino-acid/L-tryptophan decarboxylase: 107895446, 107922385, 107928801, 107934214, 107952740, 107953442, 121203656, 121232334.
Step 2: Tryptamine <=> Serotonin. Tryptamine + [Reduced NADPH---hemoprotein reductase] + Oxygen <=> Serotonin + [Oxidized NADPH---hemoprotein reductase] + H2O (R12659, EC 1.14.14.186). Catalysed by tryptamine 5-hydroxylase: 107931844, 121222642.
Step 3: Serotonin <=> N-Acetylserotonin. Acetyl-CoA + Serotonin <=> CoA + N-Acetylserotonin (R02911, EC 2.3.1.87). Catalysed by aralkylamine N-acetyltransferase: 107888830, 107895041, 107918288, 107951054.
Step 4: N-Acetylserotonin <=> Melatonin. S-Adenosyl-L-methionine + N-Acetylserotonin <=> S-Adenosyl-L-homocysteine + Melatonin (R03130, EC 2.1.1.4). Catalysed by caffeic acid 3-O-methyltransferase / acetylserotonin O-methyltransferase / flavone 3'-O-methyltransferase: 107889315, 107889317, 107891421, 107893152, 107895385, 107895907, 107909353, 107915194, 107915880, 107922183, 107929569, 107929578, 107929579, 107929580, 107936289, 107936296, 107937281, 107937285, 107939017, 107940407, 107940417, 107947186, 107948794, 121203455, 121222500, 121224358; acetylserotonin O-methyltransferase, plant: 107886757, 107886758, 107886759, 107909265, 107909307, 107932313, 107932320, 107945081, 107945082, 107961818.

Reaction sequence 65:
Step 1: Lycopene <=> delta-Carotene (R06963, EC 5.5.1.18). Catalysed by lycopene epsilon-cyclase: 107907128, 107932206, 107937734, 107944259.
Step 2: delta-Carotene <=> alpha-Carotene (R06962, EC 5.5.1.19). Catalysed by lycopene beta-cyclase: 107935548, 107954454.
Step 3: alpha-Carotene <=> Zeinoxanthin. alpha-Carotene + 2 Reduced ferredoxin + H+ + Oxygen <=> Zeinoxanthin + 2 Oxidized ferredoxin + H2O (R07530, EC 1.14.15.24). Catalysed by beta-carotene 3-hydroxylase: 107890752, 107930284, 107947054, 107947686, 107948080, 121211198.
Step 4: Zeinoxanthin <=> Lutein. Zeinoxanthin + [Reduced NADPH---hemoprotein reductase] + Oxygen <=> Lutein + [Oxidized NADPH---hemoprotein reductase] + H2O (R07531, EC 1.14.14.158). Catalysed by carotenoid epsilon hydroxylase: 121209533, 121223568.

Reaction sequence 66:
Step 1: Violaxanthin <=> Antheraxanthin. Violaxanthin + Ascorbate <=> Antheraxanthin + Dehydroascorbate + H2O (R07178, EC 1.23.5.1). Catalysed by violaxanthin de-epoxidase: 107892463, 107961898.
Step 2: Antheraxanthin <=> Zeaxanthin. Antheraxanthin + Ascorbate <=> Zeaxanthin + Dehydroascorbate + H2O (R07179, EC 1.23.5.1). Catalysed by violaxanthin de-epoxidase: 107892463, 107961898.
Step 3: Zeaxanthin <=> Antheraxanthin. Zeaxanthin + 2 Reduced ferredoxin + 2 H+ + Oxygen <=> Antheraxanthin + 2 Oxidized ferredoxin + H2O (R06946, EC 1.14.15.21). Catalysed by zeaxanthin epoxidase: 107897837, 107913245.
Step 4: Antheraxanthin <=> Violaxanthin. Antheraxanthin + 2 Reduced ferredoxin + 2 H+ + Oxygen <=> Violaxanthin + 2 Oxidized ferredoxin + H2O (R06947, EC 1.14.15.21). Catalysed by zeaxanthin epoxidase: 107897837, 107913245.

Reaction sequence 67:
Step 1: Lycopene <=> gamma-Carotene (R05341, EC 5.5.1.19). Catalysed by lycopene beta-cyclase: 107935548, 107954454.
Step 2: gamma-Carotene <=> beta-Carotene (R03824, EC 5.5.1.19). Catalysed by lycopene beta-cyclase: 107935548, 107954454.
Step 3: beta-Carotene => beta-Cryptoxanthin. beta-Carotene + 2 Reduced ferredoxin + H+ + Oxygen <=> beta-Cryptoxanthin + 2 Oxidized ferredoxin + H2O (R07558, EC 1.14.15.24). Catalysed by beta-carotene 3-hydroxylase: 107890752, 107930284, 107947054, 107947686, 107948080, 121211198.
Step 4: beta-Cryptoxanthin => Zeaxanthin. beta-Cryptoxanthin + 2 Reduced ferredoxin + H+ + Oxygen <=> Zeaxanthin + 2 Oxidized ferredoxin + H2O (R07559, EC 1.14.15.24). Catalysed by beta-carotene 3-hydroxylase: 107890752, 107930284, 107947054, 107947686, 107948080, 121211198.

Reaction sequence 68:
Step 1: 3-Phospho-D-glycerate <=> 3-Phosphonooxypyruvate. 3-Phospho-D-glycerate + NAD+ <=> 3-Phosphonooxypyruvate + NADH + H+ (R01513, EC 1.1.1.95). Catalysed by D-3-phosphoglycerate dehydrogenase / 2-oxoglutarate reductase: 107894299, 107930587, 107938153, 107943858, 107945142, 107953378, 121218179, 121228261.
Step 2: 3-Phosphonooxypyruvate <=> O-Phospho-L-serine. O-Phospho-L-serine + 2-Oxoglutarate <=> 3-Phosphonooxypyruvate + L-Glutamate (R04173, EC 2.6.1.52). Catalysed by phosphoserine aminotransferase: 107955090, 107955620.
Step 3: O-Phospho-L-serine <=> L-Serine. O-Phospho-L-serine + H2O <=> L-Serine + Orthophosphate (R00582, EC 3.1.3.3). Catalysed by phosphoserine phosphatase: 107899356, 107941439, 107948997, 107953478, 107962834.

Reaction sequence 69:
Step 1: L-Glutamate <=> 4-Aminobutanoate. L-Glutamate <=> 4-Aminobutanoate + CO2 (R00261, EC 4.1.1.15). Catalysed by glutamate decarboxylase: 107890877, 107909945, 107918105, 107920960, 107931028, 107937128, 107946304, 107948303, 121206230, 121224454.
Step 2: 4-Aminobutanoate <=> Succinate semialdehyde. 4-Aminobutanoate + Pyruvate <=> Succinate semialdehyde + L-Alanine (R10178, EC 2.6.1.96). Catalysed by 4-aminobutyrate---pyruvate transaminase: 107888213, 107908328, 107912667, 107924570.
Step 3: Succinate semialdehyde <=> Succinate. Succinate semialdehyde + NAD+ + H2O <=> Succinate + NADH + H+ (R00713, EC 1.2.1.24). Catalysed by succinate-semialdehyde dehydrogenase, mitochondrial: 107917888, 107922277.

Reaction sequence 70:
Step 1: L-Methionine <=> S-Adenosyl-L-methionine. Reaction R00177 (107897154, 107898802, 107899476, 107908751, 107910531, 107910600, 107911137, 107912289, 107922739, 107923999, 107931243, 107951536, 107954389, 121206194, 121209542), as in step 1 of reaction sequence 18.
Step 2: S-Adenosyl-L-methionine <=> 1-Aminocyclopropane-1-carboxylate. S-Adenosyl-L-methionine <=> 1-Aminocyclopropane-1-carboxylate + 5'-Methylthioadenosine (R00179, EC 4.4.1.14). Catalysed by 1-aminocyclopropane-1-carboxylate synthase: 107897109, 107899213, 107902833, 107903140, 107905210, 107915933, 107917665, 107932215, 107935250, 107950911, 121217890, 121222422, 121223065, 121223641, 121229227, 121231937; 1-aminocyclopropane-1-carboxylate synthase 1/2/6: 107904481, 107911503, 107923295, 107923331, 107938597, 107945955, 107947061, 107947488, 107949019, 107949506, 107952122, 121220091.
Step 3: 1-Aminocyclopropane-1-carboxylate <=> Ethylene. 1-Aminocyclopropane-1-carboxylate + Ascorbate + Oxygen <=> Ethylene + Cyanide ion + Dehydroascorbate + CO2 + 2 H2O (R07214, EC 1.14.17.4). Catalysed by aminocyclopropanecarboxylate oxidase: 107903979, 107905674, 107905899, 107908352, 107910369, 107912629, 107915412, 107923209, 107932273, 107945007, 107950208, 107951489, 107952114, 107952577, 107954048, 107955055, 107956389, 107957214, 107962059, 121202830, 121231941, 121232137.

Reaction sequence 71:
Step 1: Dimethylallyl diphosphate + Isopentenyl diphosphate <=> Geranyl diphosphate. Dimethylallyl diphosphate + Isopentenyl diphosphate <=> Diphosphate + Geranyl diphosphate (R01658, EC 2.5.1.1). Catalysed by farnesyl diphosphate synthase: 107905701, 107905737, 107922380, 107944620; geranylgeranyl diphosphate synthase, type II: 107896517, 107897524, 107903152, 107905272, 107912003, 107914300, 107914586, 107916920, 107920402, 107922395, 107932731, 107943234, 107957430, 121209656, 121222028, 121222400, 121222401, 121222402; geranyl diphosphate synthase: 107913810, 107937512, 107953314, 107954170.
Step 2: Geranyl diphosphate + Isopentenyl diphosphate <=> trans,trans-Farnesyl diphosphate. Geranyl diphosphate + Isopentenyl diphosphate <=> Diphosphate + trans,trans-Farnesyl diphosphate (R02003, EC 2.5.1.10). Catalysed by farnesyl diphosphate synthase: 107905701, 107905737, 107922380, 107944620; geranylgeranyl diphosphate synthase, type II: 107896517, 107897524, 107903152, 107905272, 107912003, 107914300, 107914586, 107916920, 107920402, 107922395, 107932731, 107943234, 107957430, 121209656, 121222028, 121222400, 121222401, 121222402.
Step 3: trans,trans-Farnesyl diphosphate + Isopentenyl diphosphate <=> Geranylgeranyl diphosphate. trans,trans-Farnesyl diphosphate + Isopentenyl diphosphate <=> Diphosphate + Geranylgeranyl diphosphate (R02061, EC 2.5.1.29). Catalysed by geranylgeranyl diphosphate synthase, type II: 107896517, 107897524, 107903152, 107905272, 107912003, 107914300, 107914586, 107916920, 107920402, 107922395, 107932731, 107943234, 107957430, 121209656, 121222028, 121222400, 121222401, 121222402.

Reaction sequence 72:
Step 1: 1D-myo-Inositol 1,3,4-trisphosphate <=> 1D-myo-Inositol 1,3,4,6-tetrakisphosphate. ATP + 1D-myo-Inositol 1,3,4-trisphosphate <=> ADP + 1D-myo-Inositol 1,3,4,6-tetrakisphosphate (R03429, EC 2.7.1.159). Catalysed by inositol-1,3,4-trisphosphate 5/6-kinase / inositol-tetrakisphosphate 1-kinase: 107886971, 107890607, 107905183, 107907287, 107912173, 107923679, 107930531, 107935207, 107950542, 107957873, 121210601, 121214831; inositol-1,3,4-trisphosphate 5/6-kinase: 107896234, 107915750.
Step 2: 1D-myo-Inositol 1,3,4,6-tetrakisphosphate <=> 1D-myo-Inositol 1,3,4,5,6-pentakisphosphate. ATP + 1D-myo-Inositol 1,3,4,6-tetrakisphosphate <=> ADP + 1D-myo-Inositol 1,3,4,5,6-pentakisphosphate (R03478, EC 2.7.1.140). Catalysed by inositol-polyphosphate multikinase: 107886183, 107903073, 107923660, 107946632, 107946903, 107949622.
Step 3: 1D-myo-Inositol 1,3,4,5,6-pentakisphosphate <=> Phytic acid. Phytic acid + ADP <=> 1D-myo-Inositol 1,3,4,5,6-pentakisphosphate + ATP (R05202, EC 2.7.1.158). Catalysed by inositol-pentakisphosphate 2-kinase: 107905450, 107935047, 107943428, 107957935.

Reaction sequence 73:
Step 1: Naringenin <=> Dihydrokaempferol. Naringenin + 2-Oxoglutarate + Oxygen <=> Dihydrokaempferol + Succinate + CO2 (R02444, EC 1.14.11.9). Catalysed by naringenin 3-dioxygenase: 107912810, 107912992, 107945804, 121202986.
Step 2: Dihydrokaempferol <=> cis-3,4-Leucopelargonidin. cis-3,4-Leucopelargonidin + NADP+ <=> Dihydrokaempferol + NADPH + H+ (R03123, EC 1.1.1.219). Catalysed by bifunctional dihydroflavonol 4-reductase/flavanone 4-reductase: 107905441, 107935085, 107938889, 107957957.
Step 3: cis-3,4-Leucopelargonidin <=> Pelargonidin. cis-3,4-Leucopelargonidin + 2-Oxoglutarate + Oxygen <=> Pelargonidin + Succinate + CO2 + 2 H2O (R04276, EC 1.14.20.4). Catalysed by anthocyanidin synthase: 107926986, 107930062, 107936429.

Reaction sequence 74:
Step 1: L-Glutamate <=> L-Glutamyl 5-phosphate. ATP + L-Glutamate <=> ADP + L-Glutamyl 5-phosphate (R00239, EC 2.7.2.11). Catalysed by delta-1-pyrroline-5-carboxylate synthetase: 107898839, 107899340, 107935332, 107940896, 107957998, 121209556, 121222614.
Step 2: L-Glutamyl 5-phosphate <=> L-Glutamate 5-semialdehyde. L-Glutamate 5-semialdehyde + Orthophosphate + NADP+ <=> L-Glutamyl 5-phosphate + NADPH + H+ (R03313, EC 1.2.1.41). Catalysed by delta-1-pyrroline-5-carboxylate synthetase: 107898839, 107899340, 107935332, 107940896, 107957998, 121209556, 121222614.
Step 3: L-Glutamate 5-semialdehyde <=> (S)-1-Pyrroline-5-carboxylate. L-Glutamate 5-semialdehyde <=> (S)-1-Pyrroline-5-carboxylate + H2O (R03314). Non-enzymatic.
Step 4: (S)-1-Pyrroline-5-carboxylate <=> L-Proline. Reaction R01251 (107900495, 107953821), as in step 3 of reaction sequence 62.

Reaction sequence 75:
Step 1: Triacylglycerol <=> 1,2-Diacyl-sn-glycerol. Triacylglycerol + H2O <=> 1,2-Diacyl-sn-glycerol + Fatty acid (R02250, EC 3.1.1.3). Catalysed by TAG lipase / steryl ester hydrolase / phospholipase A2 / LPA acyltransferase: 107935538, 107954455.
Step 2: 1,2-Diacyl-sn-glycerol <=> 1-Acylglycerol. 1,2-Diacyl-sn-glycerol + H2O <=> 1-Acylglycerol + Fatty acid (R02687, EC 3.1.1.3). Catalysed by TAG lipase / steryl ester hydrolase / phospholipase A2 / LPA acyltransferase: 107935538, 107954455.
Step 3: 1-Acylglycerol <=> Glycerol. 1-Acylglycerol + H2O <=> Glycerol + Fatty acid (R01351, EC 3.1.1.23). Catalysed by acylglycerol lipase: 107890868, 107897771, 107900475, 107900631, 107904694, 107912371, 107922765, 107923149, 107930682, 107961514, 107962287, 107963746, 121206235, 121224451.

Reaction sequence 76:
Step 1: Choline <=> Betaine aldehyde. Choline + Oxygen + 2 Reduced ferredoxin + 2 H+ <=> Betaine aldehyde + 2 H2O + 2 Oxidized ferredoxin (R07409, EC 1.14.15.7). Catalysed by choline monooxygenase: 107892700, 107904302, 107931614.
Step 2: Betaine aldehyde <=> Betaine. Betaine aldehyde + NAD+ + H2O <=> Betaine + NADH + 2 H+ (R02565, EC 1.2.1.8). Catalysed by betaine-aldehyde dehydrogenase: 107912041, 107924276, 107926694, 107953542; aldehyde dehydrogenase family 7 member A1: 107900603. Alternatively: Betaine aldehyde + NADP+ + H2O <=> Betaine + NADPH + 2 H+ (R02566, EC 1.2.1.8). Catalysed by betaine-aldehyde dehydrogenase: 107912041, 107924276, 107926694, 107953542; aldehyde dehydrogenase family 7 member A1: 107900603.

Reaction sequence 77:
Step 1: Nitrate <=> Nitrite. Nitrite + NAD+ + H2O <=> Nitrate + NADH + H+ (R00794, EC 1.7.1.1, 1.7.1.2). Catalysed by nitrate reductase (NAD(P)H): 107908387, 107910262, 107922292, 107951439, 121229423. Alternatively: Nitrite + NADP+ + H2O <=> Nitrate + NADPH + H+ (R00796, EC 1.7.1.2, 1.7.1.3). Catalysed by nitrate reductase (NAD(P)H): 107908387, 107910262, 107922292, 107951439, 121229423.
Step 2: Nitrite <=> Ammonia. Ammonia + 2 H2O + 6 Oxidized ferredoxin <=> Nitrite + 6 Reduced ferredoxin + 6 H+ (R00790, EC 1.7.7.1). Catalysed by ferredoxin-nitrite reductase: 107894267, 121212208.

Reaction sequence 78:
Step 1: Pectin <=> Pectate. Pectin + n H2O <=> n Methanol + Pectate (R02362, EC 3.1.1.11). Catalysed by pectinesterase: 107886166, 107886168, 107887284, 107887595, 107888029, 107888573, 107890478, 107893911, 107893954, 107894395, 107894463, 107896119, 107896703, 107897155, 107898134, 107898320, 107899077, 107900996, 107901164, 107902563, 107902709, 107903125, 107903126, 107903127, 107903169, 107905947, 107908136, 107908178, 107908627, 107910595, 107911368, 107911587, 107912360, 107912361, 107915749, 107916128, 107917839, 107918562, 107918890, 107919271, 107922046, 107924376, 107925567, 107925603, 107926401, 107926402, 107926414, 107926417, 107926997, 107927221, 107927283, 107929870, 107929932, 107931402, 107932256, 107933223, 107935123, 107935125, 107937962, 107940141, 107940914, 107940915, 107940916, 107940921, 107941759, 107943525, 107945609, 107945814, 107946019, 107946060, 107946062, 107946640, 107947546, 107947625, 107949659, 107949894, 107951307, 107952236, 107954268, 107955096, 107955098, 107955626, 107955890, 107956274, 107956693, 107957933, 107958095, 107958103, 107958345, 107958814, 107960638, 107961212, 107961647, 107961969, 107962715, 121202802, 121209961, 121219229, 121224283, 121224284.
Step 2: Pectate <=> Digalacturonate. Pectate + H2O <=> Digalacturonate + Pectate (R02360, EC 3.2.1.15). Catalysed by polygalacturonase: 107889398, 107890919, 107892779, 107892783, 107899601, 107899988, 107907649, 107914715, 107915561, 107915909, 107916022, 107916098, 107918834, 107923307, 107925932, 107926406, 107933632, 107935500, 107935501, 107935505, 107937273, 107937343, 107937429, 107944028, 107950651, 107955771, 107956111, 107956114, 107956115, 107956224, 107962623, 121204886, 121206506, 121207639, 121208197, 121208198, 121222496, 121228179.
Step 3: Digalacturonate <=> D-Galacturonate. Digalacturonate + H2O <=> 2 D-Galacturonate (R07413, EC 3.2.1.67). Catalysed by galacturan 1,4-alpha-galacturonidase: 107886537, 107887681, 107889862, 107891856, 107892284, 107892285, 107892425, 107894740, 107895829, 107895979, 107896171, 107902953, 107908251, 107920900, 107920934, 107923683, 107926467, 107932656, 107932765, 107933231, 107933993, 107933994, 107936161, 107939737, 107939738, 107939739, 107940920, 107942088, 107942090, 107942091, 107942382, 107942383, 107942384, 107949862, 107949864, 107950809, 107951857, 107951858, 107952356, 107952374, 107952397, 107956009, 107956460, 107956745, 121206668, 121215397, 121222221, 121227849, 121229172.

Reaction sequence 79:
Step 1: Ethanolamine <=> Ethanolamine phosphate. ATP + Ethanolamine <=> ADP + Ethanolamine phosphate (R01468, EC 2.7.1.82). Catalysed by ethanolamine kinase: 107901286, 107909219, 107939424, 107953706, 121202974; choline/ethanolamine kinase: 107904919, 107914080, 107915185, 107957515, 107962303, 121203063, 121229003.
Step 2: Ethanolamine phosphate <=> CDP-ethanolamine. CTP + Ethanolamine phosphate <=> Diphosphate + CDP-ethanolamine (R02038, EC 2.7.7.14). Catalysed by ethanolamine-phosphate cytidylyltransferase: 107897857, 107906190, 107924437, 107935960, 107937196, 121225265.
Step 3: CDP-ethanolamine <=> Phosphatidylethanolamine. CDP-ethanolamine + 1,2-Diacyl-sn-glycerol <=> CMP + Phosphatidylethanolamine (R02057, EC 2.7.8.1). Catalysed by ethanolaminephosphotransferase: 107893848, 107895481, 107898745, 107903917, 107938064, 121228315.

Reaction sequence 80:
Step 1: Carbamoyl phosphate + L-Ornithine <=> L-Citrulline. Carbamoyl phosphate + L-Ornithine <=> Orthophosphate + L-Citrulline (R01398, EC 2.1.3.3). Catalysed by ornithine carbamoyltransferase: 107905438, 107943527.
Step 2: L-Citrulline + L-Aspartate <=> N-(L-Arginino)succinate. ATP + L-Citrulline + L-Aspartate <=> AMP + Diphosphate + N-(L-Arginino)succinate (R01954, EC 6.3.4.5). Catalysed by argininosuccinate synthase: 107941042, 107949646.
Step 3: N-(L-Arginino)succinate <=> L-Arginine + Fumarate. N-(L-Arginino)succinate <=> Fumarate + L-Arginine (R01086, EC 4.3.2.1). Catalysed by argininosuccinate lyase: 107917934, 107922428.

Reaction sequence 81:
Step 1: UDP-glucose <=> UDP-glucuronate. UDP-glucose + H2O + 2 NAD+ <=> UDP-glucuronate + 2 NADH + 2 H+ (R00286, EC 1.1.1.22). Catalysed by UDPglucose 6-dehydrogenase: 107887357, 107893665, 107910136, 107911831, 107918803, 107920024, 107923962, 107924458, 107943824, 107945457, 107946386, 107947049, 107953472.
Step 2: UDP-glucuronate <=> UDP-D-xylose. UDP-glucuronate <=> UDP-D-xylose + CO2 (R01384, EC 4.1.1.35). Catalysed by UDP-glucuronate decarboxylase: 107885934, 107897825, 107899272, 107902550, 107905257, 107906534, 107912372, 107912451, 107913632, 107924022, 107927372, 107931230, 107933206, 107938200, 107946072, 107950264, 107957976, 107959093, 107961473, 121202973; UDP-apiose/xylose synthase: 107891635, 107906653, 107941263, 107954162.
Step 3: UDP-D-xylose <=> UDP-L-arabinose. UDP-L-arabinose <=> UDP-D-xylose (R01473, EC 5.1.3.5). Catalysed by UDP-arabinose 4-epimerase: 107902048, 107925137, 107930375, 107942886, 107962181, 107962394.

Reaction sequence 82:
Step 1: D-Glucose 1-phosphate <=> UDP-glucose. Reaction R00289 (107891001, 107895238, 107912877, 107913328, 107916979, 121204914, 107897588, 107938693, 107939552, 107949516, 107931841, 121207899), as in step 1 of reaction sequence 49.
Step 2: UDP-glucose <=> UDP-6-sulfoquinovose. UDP-glucose + Sulfite <=> UDP-6-sulfoquinovose + H2O (R05775, EC 3.13.1.1). Catalysed by UDP-sulfoquinovose synthase: 107907010, 107958874.
Step 3: UDP-6-sulfoquinovose + 1,2-Diacyl-sn-glycerol <=> Sulfoquinovosyldiacylglycerol. UDP-6-sulfoquinovose + 1,2-Diacyl-sn-glycerol <=> Sulfoquinovosyldiacylglycerol + UDP (R06867). Catalysed by sulfoquinovosyltransferase: 107891566, 107899046, 107930130, 107958043.

Reaction sequence 83:
Step 1: UDP-glucose <=> UDP-4-dehydro-6-deoxy-D-glucose. UDP-glucose <=> UDP-4-dehydro-6-deoxy-D-glucose + H2O (R00293, EC 4.2.1.76). Catalysed by UDP-glucose 4,6-dehydratase: 107885961, 107904028, 107928086, 107928094, 107933899, 107933917, 107959672, 107959712, 121202819, 121214094, 121223447.
Step 2: UDP-4-dehydro-6-deoxy-D-glucose <=> UDP-4-keto-rhamnose (R08704, EC 1.1.1.-, 5.1.3.-). Catalysed by 3,5-epimerase/4-reductase: 107929277, 107963680.

Name of this pathway: Metabolic pathways - Gossypium hirsutum (upland cotton)
KEGG pathway ghi01100
